COA SYNTHESIS in Homo sapiens
Subsystem of mitocore_updated_15_04 (prashantbajpai/metabolic-model-of-mitochondria), a genome-scale metabolic model of Homo sapiens. It holds 4 reactions.
The model file names no subsystems; reactions are grouped by the subsystem or pathway that their identifiers have in BiGG, VMH, KEGG or MetaCyc, so a group may be only a fragment of its pathway.

- ATP + Pantetheine <-> ADP + H + Pantetheine 4'-phosphate in the cytosol. ATP:Pantothenate 4-Phosphotransferase, no gene assigned.
- Dephospho-CoA + H2O <-> AMP + 2 H + Pantetheine 4'-phosphate in the cytosol. Dephospho Coenzyme A Nucleotidohydrolase, no gene assigned.
- ATP + H + Pantetheine 4'-phosphate -> Dephospho-CoA + Diphosphate in the cytosol. Phosphopantetheine Adenylyltransferase (Ec 2.7.7.3), no gene assigned.
- D-4'-Phosphopantothenate + CTP C9H12N3O14P3 + L-Cysteine -> N-((R)-4-Phosphopantothenoyl)-L-cysteine + CMP C9H12N3O8P + H + Diphosphate in the cytosol. (R)-4-Phosphopantothenate:L-Cysteine Ligase Ec:6.3.2.5, no gene assigned.